One subsystem of iCN718 strain model 470.1576, a genome-scale metabolic model of Acinetobacter baumannii strain 470.1576: 119 reactions.

Boundary reactions, extracellular space, both ways: CO2; Sodium; Nitrite; O2; H+; Maltose C12H22O11; D-Fructose; D-Glucose; D Gluconate C6H11O7; D-Mannitol; N-Acetyl-D-glucosamine; Sucrose C12H22O11; Trehalose; D-Glycerate 2-phosphate; 3-Phospho-D-glycerate; Acetate; 2-Oxoglutarate; Citrate; Formate; Fumarate; Succinate; Isocitrate; L-Malate; Glycolate C2H3O3; Nitrate; Phosphate; Sulfate; L-Alanine; L-Arginine; L-Asparagine; L-Aspartate; L-Cysteine; D-Alanine; D-Glutamate; L-Glutamine; L-Glutamate; Glycine; L-Histidine; L-Isoleucine; L-Leucine; L-Lysine; L-Methionine; L-Phenylalanine; L-Proline; L-Serine; L-Threonine; L-Tryptophan; L-Tyrosine; L-Valine; D-Serine; Ornithine; Putrescine; Spermidine; Urea CH4N2O; Choline C5H14NO; Adenosine; Cytidine; Deoxyadenosine; Deoxycytidine; Deoxyguanosine; Thymidine C10H14N2O5; Deoxyuridine; Guanosine; Uridine; Cytosine; Xanthine; Uracil; Taurine C2H7NO3S; Ethanolamine; Glycine betaine; Benzoate; Ammonium; Chloride; Magnesium; H2O; L-Arabinose; D-Glucarate; D-Galactose; D-Mannose; Galactitol; D-Sorbitol; Glycerol; L-Fucose; D-Gluconate; Glycerol 3-phosphate; D-Xylose; L-Lactate; D-Glucose 6-phosphate; D-Ribose; L-Rhamnose; Melibiose C12H22O11; D-Aspartate; D-Glucosamine; 1,3-Propanediol; 2-Oxobutanoate; L-tartrate; D-Glucose 1-phosphate; D-Fructose 6-phosphate; Beta Methylglucoside C7H14O6; Ribitol; Maltotriose C18H32O16; Myo-Inositol; Propionate (n-C3:0); D-Galactarate; Glyoxylate; Inosine; Gly glu L C7H11N2O5; Acetoacetate; N-Acetyl-D-mannosamine; D-Malate; 4 Hydroxyphenylacetic acid C8H8O3; 3 Hydroxyphenylacetic acid C8H8O3; Tyramine; D-Allose; L-Lyxose; Pyruvate; D-Galacturonate; Phenethylamine; Lactose C12H22O11.

Subsystem: Extracellular exchange